Cardiolipin Biosynthesis CL(13:0/i-15:0/18:2(9Z,11Z)/a-25:0) (SMP0197804)

Organism: Homo sapiens
Category: Metabolite Pathway / Metabolic

Summary
Cardiolipin (CL) is an important component of the inner mitochondrial membrane where it constitutes about 20% of the total lipid composition. It is essential for the optimal function of numerous enzymes that are involved in mitochondrial energy metabolism (Wikipedia). Cardiolipin biosynthesis occurs mainly in the mitochondria, but there also exists an alternative synthesis route for CDP-diacylglycerol that takes place in the endoplasmic reticulum. This second route may supplement this pathway. All membrane-localized enzymes are coloured dark green in the image. First, dihydroxyacetone phosphate (or glycerone phosphate) from glycolysis is used by the cytosolic enzyme glycerol-3-phosphate dehydrogenase [NAD(+)] to synthesize sn-glycerol 3-phosphate. Second, the mitochondrial outer membrane enzyme glycerol-3-phosphate acyltransferase esterifies an acyl-group to the sn-1 position of sn-glycerol 3-phosphate to form 1-acyl-sn-glycerol 3-phosphate (lysophosphatidic acid or LPA). Third, the enzyme 1-acyl-sn-glycerol-3-phosphate acyltransferase converts LPA into phosphatidic acid (PA or 1,2-diacyl-sn-glycerol 3-phosphate) by esterifying an acyl-group to the sn-2 position of the glycerol backbone. PA is then transferred to the inner mitochondrial membrane to continue cardiolipin synthesis. Fourth, magnesium-dependent phosphatidate cytidylyltransferase catalyzes the conversion of PA into CDP-diacylglycerol. Fifth, CDP-diacylglycerol--glycerol-3-phosphate 3-phosphatidyltransferase synthesizes phosphatidylglycerophosphate (PGP). Sixth, phosphatidylglycerophosphatase and protein-tyrosine phosphatase dephosphorylates PGP to form phosphatidylglycerol (PG). Last, cardiolipin synthase catalyzes the synthesis of cardiolipin by transferring a phosphatidyl group from a second CDP-diacylglycerol to PG. It requires a divalent metal cation cofactor.

Reactions among these elements
1. Dihydroxyacetone phosphate + NADH => Glycerol 3-phosphate + NAD; catalysed by Glycerol-3-phosphate dehydrogenase [NAD(+)], cytoplasmic (GPD1)

Proteins
Glycerol-3-phosphate dehydrogenase [NAD(+)], cytoplasmic (GPD1, P21695); 1-Acyl-sn-glycerol-3-phosphate acyltransferase epsilon (AGPAT5, Q9NUQ2); Phosphatidate cytidylyltransferase 2 (CDS2, O95674); CDP-diacylglycerol--glycerol-3-phosphate 3-phosphatidyltransferase, mitochondrial (PGS1, Q32NB8); Phosphatidylglycerophosphatase and protein-tyrosine phosphatase 1 (PTPMT1, Q8WUK0); Cardiolipin synthase (CRLS1, Q9UJA2); Glycerol-3-phosphate acyltransferase

Genes in the diagram
GPAM

Metabolites
CDP-DG(18:2(9Z,11Z)/a-25:0); Coenzyme A; Cytidine monophosphate; Cytidine triphosphate; Dihydroxyacetone phosphate; Glycerol 3-phosphate; Hydrogen Ion; Isopentadecanoyl-CoA; NAD; NADH; PG(16:0/16:0); Phosphate; Pyrophosphate; Tridecanoyl-CoA; Water

References
PMID 16678169, PMID 21173190, PMID 22409430, PMID 18238778, PMID 16460752, PMID 24549054, PMID 7772607, PMID 14702039, PMID 17974005